One subsystem of L_lactis_310 (DriesClose/Validation-PaRMMoSaHN), a genome-scale metabolic model of an organism or community that the file does not name: 16 reactions and 2 genes.

- H2O + CO2 + D-Ribulose 1,5-bisphosphate => 2 H+ + 2 3-Phosphoglycerate in the cytosol. 3-phospho-D-glycerate carboxy-lyase (dimerizing; D-ribulose-1,5-bisphosphate-forming) (EC 4.1.1.39), no gene assigned. KEGG R00024; MetaNetX MNXR103435.
- Phosphate + Adenosine <=> Adenine + Ribose 1-phosphate in the cytosol. Adenosine:phosphate alpha-D-ribosyltransferase (EC 2.4.2.1), encoded by MAHDIM_05750. KEGG R01561; MetaNetX MNXR103343.
- Phosphate + Deoxyadenosine <=> Adenine + deoxyribose-1-phosphate in the cytosol. Deoxyadenosine:orthophosphate ribosyltransferase (EC 2.4.2.1), encoded by MAHDIM_05750. KEGG R02557; MetaNetX MNXR103344.
- Phosphate + Deoxyguanosine <=> Guanine + deoxyribose-1-phosphate in the cytosol. Deoxyguanosine:orthophosphate ribosyltransferase (EC 2.4.2.2, 2.4.2.4), encoded by MAHDIM_05750 or MAHDIM_07850. KEGG R01969; MetaNetX MNXR103346.
- Phosphate + Guanosine <=> Ribose 1-phosphate + Guanine in the cytosol. guanosine:phosphate alpha-D-ribosyltransferase (EC 2.4.2.1), encoded by MAHDIM_05750. KEGG R02147; MetaNetX MNXR103345.
- Phosphate + Inosine <=> Ribose 1-phosphate + HYXN in the cytosol. inosine:phosphate alpha-D-ribosyltransferase (EC 2.4.2.1), encoded by MAHDIM_05750. KEGG R01863; MetaNetX MNXR103347.
- Phosphate + Deoxyinosine <=> HYXN + deoxyribose-1-phosphate in the cytosol. Deoxyinosine:orthophosphate ribosyltransferase (EC 2.4.2.2, 2.4.2.4), encoded by MAHDIM_05750 or MAHDIM_07850. KEGG R02748; MetaNetX MNXR103348.
- Phosphate + Deoxyuridine <=> Uracil + deoxyribose-1-phosphate in the cytosol. deoxyuridine:orthophosphate 2-deoxy-D-ribosyltransferase (EC 2.4.2.2, 2.4.2.4), encoded by MAHDIM_05750 or MAHDIM_07850. KEGG R02484; MetaNetX MNXR97818.
- Phosphate + Uridine <=> Uracil + Ribose 1-phosphate in the cytosol. Uridine:phosphate alpha-D-ribosyltransferase (EC 2.4.2.2, 2.4.2.3), encoded by MAHDIM_07850. KEGG R01876; MetaNetX MNXR103377.
- Phosphate + Nebularine <=> Ribose 1-phosphate + Purine in the cytosol. purine-nucleoside:phosphate ribosyltransferase (EC 2.4.2.1), encoded by MAHDIM_05750. KEGG R08368; MetaNetX MNXR103350.
- Ribose 1-phosphate + 5-FU <=> Phosphate + 5-Fluorouridine in the cytosol. 5-fluorouridine:phosphate alpha-D-ribosyltransferase (EC 2.4.2.2, 2.4.2.3), encoded by MAHDIM_07850. KEGG R08229; MetaNetX MNXR111790.
- ADP + Ribose 1-phosphate => AMP + Ribose 1,5-bisphosphate in the cytosol. D-ribose-1-phosphate 5-kinase (ADP) (EC 2.7.1.212), no gene assigned.
- Phosphate + N-Ribosylnicotinamide => H+ + Ribose 1-phosphate + Nicotinamide in the cytosol. N-Ribosylnicotinamide:orthophosphate ribosyltransferase (EC 2.4.2.1), encoded by MAHDIM_05750. KEGG R02294; MetaNetX MNXR103048.
- Phosphate + Nicotinate D-ribonucleoside => H+ + Ribose 1-phosphate + Niacin in the cytosol. Nicotinate D-ribonucleoside:orthophosphate ribosyltransferase (EC 2.4.2.1), encoded by MAHDIM_05750. KEGG R02295; MetaNetX MNXR102011.
- Phosphate + Xanthosine => Ribose 1-phosphate + XAN in the cytosol. Xanthosine:orthophosphate ribosyltransferase (EC 2.4.2.1), encoded by MAHDIM_05750. KEGG R02297; MetaNetX MNXR103349.
- D-Ribulose 1,5-bisphosphate + O2 => 2 H+ + 3-Phosphoglycerate + 2-Phosphoglycolate in the cytosol. D-Ribulose 1,5-bisphosphate oxygenase (EC 4.1.1.39), no gene assigned. KEGG R03140; MetaNetX MNXR103428.

Subsystem: nucleoside and nucleotide degradation (archaea)